Biotin metabolism in Pseudomonas putida LS46
Subsystem of AGORA2 Pseudomonas putida LS46, a genome-scale metabolic model of Pseudomonas putida LS46, version 2.01. It holds 15 reactions and 8 genes.
Reactions are grouped by the subsystem they have in other AGORA2 strains.

1. 8-amino-7-oxononanoate synthase (AOXSr), EC 2.3.1.47
   L-alanine + H+ + Pimeloyl-CoA <-> 8-Amino-7-oxononanoate + CO2 + CoA  (cytoplasm)

2. adenosylmethionine-8-amino-7-oxononanoate transaminase (AMAOTr), EC 2.6.1.62
   8-Amino-7-oxononanoate + S-Adenosyl-L-methionine <-> S-Adenosyl-4-methylthio-2-oxobutanoate + 7,8-Diaminononanoate  (cytoplasm)
   Genes: 1193146.3.1497.peg or 1193146.3.3428.peg

3. dethiobiotin synthase (DBTS), EC 6.3.3.3
   ATP + CO2 + 7,8-Diaminononanoate -> ADP + Dethiobiotin + 3 H+ + phosphate  (cytoplasm)
   Genes: 1193146.3.4805.peg

4. Biotin synthase (BTS4), EC 2.8.1.6
   S-Adenosyl-L-methionine + Dethiobiotin + Sulfur -> Biotin + 5-Deoxyadenosine + H+ + L-methionine  (cytoplasm)
   Genes: 1193146.3.4809.peg

5. biotin-carboxyl-carrier-protein:carbon-dioxide ligase (ADP-forming) (BTNCLi)
   Holocarboxylase (biotin covalent bound to Lys residue of apoC) + ATP + Bicarbonate -> ADP + Carboxybiotin-carboxyl-carrier protein + H+ + phosphate  (cytoplasm)
   Genes: PPUTLS46_RS23285 and PPUTLS46_RS23290 and unknown gene and PPUTLS46_RS23940

6. Malonyl-CoA methyltransferase BioC (MALCOAMT), EC 2.1.1.197
   S-Adenosyl-L-methionine + Malonyl-CoA -> S-Adenosyl-L-homocysteine + Malonyl-CoA methyl ester  (cytoplasm)

7. Malonyl-CoA condensation catalyzed by FabH (MALCOACD)
   H+ + Malonyl-[acyl-carrier protein] + Malonyl-CoA methyl ester -> 3-ketoglutaryl-ACP methyl ester + CO2 + CoA  (cytoplasm)

8. 3-ketoacyl-ACP-reductase (FabG) (3OAACPR1)
   3-ketoglutaryl-ACP methyl ester + H+ + NADPH -> 3-hydroxyglutaryl-ACP methyl ester + NADP+  (cytoplasm)

9. 3-hydroxyacyl-ACP-dehydratase (FabZ) (3HACPR1)
   3-hydroxyglutaryl-ACP methyl ester -> Enoylglutaryl-ACP methyl ester + H2O  (cytoplasm)

10. Enoyl-ACP-reductase (FabI) (EACPR1)
   Enoylglutaryl-ACP methyl ester + H+ + NADPH -> Glutaryl-ACP methyl ester + NADP+  (cytoplasm)

11. Glutaryl-ACP condensation catalyzed by FabB or FabF (GACPCD)
   Glutaryl-ACP methyl ester + H+ + Malonyl-[acyl-carrier protein] -> 3-ketopimeloyl-ACP methyl ester + acyl carrier protein + CO2  (cytoplasm)

12. 3-ketoacyl-ACP-reductase (FabG) (3OAACPR2)
   3-ketopimeloyl-ACP methyl ester + H+ + NADPH -> 3-hydroxypimeloyl-ACP methyl ester + NADP+  (cytoplasm)

13. 3-hydroxyacyl-ACP-dehydratase (FabZ) (3HACPR2)
   3-hydroxypimeloyl-ACP methyl ester -> Enoylpimeloyl-ACP methyl ester + H2O  (cytoplasm)

14. Enoyl-ACP-reductase (FabI) (EACPR2)
   Enoylpimeloyl-ACP methyl ester + H+ + NADPH -> NADP+ + Pimeloyl-ACP methyl ester  (cytoplasm)

15. Cleavage of ester from pimeloyl-ACP methyl ester (BioH) (PMACPME), EC 3.1.1.85
   H2O + Pimeloyl-ACP methyl ester -> H+ + methanol + Pimeloyl-ACP  (cytoplasm)
   Genes: 1193146.3.4807_5.peg

Genes: 1193146.3.1497.peg, 1193146.3.3428.peg, PPUTLS46_RS23285, PPUTLS46_RS23290, PPUTLS46_RS23940, 1193146.3.4809.peg, 1193146.3.4805.peg, 1193146.3.4807_5.peg